One subsystem of Lactobacillus_rhamnosus_GG_SEED_model (chan-csu/modelEcnLggExoMetabolomes), a genome-scale metabolic model of Lacticaseibacillus rhamnosus GG: 5 reactions and 4 genes.
The model file names no subsystems; reactions are grouped by the subsystem or pathway that their identifiers have in BiGG, VMH, KEGG or MetaCyc, so a group may be only a fragment of its pathway.

- H2O + ATP + L-Methionine -> S-Adenosyl-L-methionine + Phosphate + PPi + H+ in the unknownCompartment1. ATP:L-methione S-adenosyltransferase (EC 2.5.1.6), encoded by COBRAProtein17 [LGG_RS04055].
- H2O + S-Adenosyl-homocysteine <-> Adenine + S-Ribosylhomocysteine in the unknownCompartment1. S-Adenosyl-L-homocysteine homocysteinylribohydrolase (EC 3.2.2.9), encoded by COBRAProtein20 [LGG_RS06240].
- S-Ribosylhomocysteine <-> Homocysteine + 4-5-dihydroxy-2-3-pentanedione in the unknownCompartment1. S-(5-deoxy-D-ribos-5-yl)-L-homocysteine homocysteine-lyase (EC 4.4.1.21), encoded by COBRAProtein429 [LGG_RS03535].
- H2S + O-Acetyl-L-homoserine <-> Acetate + Homocysteine in the unknownCompartment1. O acetyl L homoserine hydrogen sulfide S 3 amino 3 carboxypropyltransferase (EC 2.5.1.49, 4.2.99.8, 4.2.99.10), encoded by COBRAProtein177 [LGG_RS02685].
- L-Homoserine + Succinyl-CoA -> CoA + O-Succinyl-L-homoserine in the unknownCompartment1. Succinyl-CoA:L-homoserine O-succinyltransferase (EC 2.3.1.46), encoded by COBRAProtein177 [LGG_RS02685].

Subsystem: Methionine Metabolism